One subsystem of AGORA2 Bacillus cereus ATCC 14579, a genome-scale metabolic model of Bacillus cereus ATCC 14579, version 2.01: 36 reactions and 26 genes.

- Anhalonidine + S-Adenosyl-L-methionine <=> S-Adenosyl-L-homocysteine + Anhalonine + H+ in the cytosol. S-Adenosyl-L-methionine:Anhalonidine O-methyltransferase, encoded by NP_830990.1 or BC1206.
- Aklanonic acid + S-Adenosyl-L-methionine <=> S-Adenosyl-L-homocysteine + Aklanonic acid methyl ester in the cytosol. S-adenosyl-L-methionine:aklanonate O-methyltransferase, encoded by BC1206 or NP_830990.1.
- S-Adenosyl-L-methionine + zymosterol <=> S-Adenosyl-L-homocysteine + Fecosterol + H+ in the cytosol. S-Adenosyl-L-methionine:zymosterol C-methyltransferase, encoded by NP_831956.1 or BC2191.
- S-Adenosyl-L-methionine + Cycloartenol <=> 24-Methylenecycloartanol + S-Adenosyl-L-homocysteine + H+ in the cytosol. S-Adenosyl-L-methionine: Cycloartenol Methyltransferase, encoded by BC2191 or NP_831956.1.
- S-Adenosyl-L-methionine + Cathine <=> S-Adenosyl-L-homocysteine + H+ + (+)-Pseudoephedrine in the cytosol. S-Adenosyl-L-methionine:D-cathine N-methyltransferase, encoded by BC1206 or NP_830990.1.
- 4-Demethylpremithramycinone + S-Adenosyl-L-methionine <=> S-Adenosyl-L-homocysteine + H+ + Premithramycinone in the cytosol. S-adenosyl-L-methionine:4-demethylpremithramycinone O-methyltransferase, encoded by BC1206 or NP_830990.1.
- S-Adenosyl-L-methionine + Hydroxyspirilloxanthin <=> S-Adenosyl-L-homocysteine + H+ + Spirilloxanthin in the cytosol. S-adenosyl-L-methionine:demethylspheroidene O-methyltransferase, encoded by BC1206 or NP_830990.1.
- 3,4-Dehydrorhodopin + S-Adenosyl-L-methionine <=> S-Adenosyl-L-homocysteine + Anhydrorhodovibrin + H+ in the cytosol. S-adenosyl-L-methionine:demethylspheroidene O-methyltransferase, encoded by NP_830990.1 or BC1206.
- S-Adenosyl-L-methionine + Demethylspheroidene <=> S-Adenosyl-L-homocysteine + H+ + Spheroidene in the cytosol. S-adenosyl-L-methionine:demethylspheroidene O-methyltransferase, encoded by BC1206 or NP_830990.1.
- 3,4-Dihydrorhodovibrin + S-Adenosyl-L-methionine <=> S-Adenosyl-L-homocysteine + H+ + 3,4,3,4-Tetrahydrospirilloxanthin in the cytosol. S-adenosyl-L-methionine:demethylspheroidene O-methyltransferase, encoded by BC1206 or NP_830990.1.
- S-Adenosyl-L-methionine + Rhodopin <=> 3,4-Dihydroanhydrorhodovibrin + S-Adenosyl-L-homocysteine + H+ in the cytosol. S-adenosyl-L-methionine:demethylspheroidene O-methyltransferase, encoded by BC1206 or NP_830990.1.
- S-Adenosyl-L-methionine + Floramultine <=> S-Adenosyl-L-homocysteine + H+ + Kreysigine in the cytosol. S-Adenosyl-L-methionine: Floramultine O-methyltransferase, encoded by NP_830990.1 or BC1206.
- 2-Hexaprenyl-6-methoxy-1,4-benzoquinone + S-Adenosyl-L-methionine <=> 2-Hexaprenyl-3-methyl-6-methoxy-1,4-benzoquinone + S-Adenosyl-L-homocysteine + H+ in the cytosol. S-Adenosyl-L-methionine: 2-Hexaprenyl-6-methoxy-1,4-benzoquinone methyltransferase, encoded by BC1206 or NP_830990.1.
- 2-Hexaprenyl-6-hydroxyphenol + S-Adenosyl-L-methionine <=> 2-Hexaprenyl-6-methoxyphenol + S-Adenosyl-L-homocysteine + H+ in the cytosol. S-Adenosyl-L-methionine: 2-Hexaprenyl-6-hydroxyphenol methyltransferase, encoded by BC1206 or NP_830990.1.
- S-Adenosyl-L-methionine + Isoandrocymbine <=> S-Adenosyl-L-homocysteine + H+ + O-Methylandrocymbine in the cytosol. S-Adenosyl-L-methionine:Isoandrocymbine O-methyltransferase, encoded by NP_830990.1 or BC1206.
- S-Adenosyl-L-methionine + Juvenile hormone III acid <=> S-Adenosyl-L-homocysteine + Juvenile hormone III in the cytosol. S-adenosyl-L-methionine:juvenile hormone III acid O-methyltransferase, encoded by NP_830990.1 or BC1206.
- 2-Methyl-6-phytylquinol + S-Adenosyl-L-methionine <=> 2,3-Dimethyl-5-phytylquinol + S-Adenosyl-L-homocysteine + H+ in the cytosol. S-adenosyl-L-methionine:2-methyl-6-phytyl-1,4-benzoquinol C3-methyltransferase, encoded by BC1206 or NP_830990.1.
- 16-Methoxy-2,3-dihydro-3-hydroxytabersonine + S-Adenosyl-L-methionine <=> S-Adenosyl-L-homocysteine + Deacetoxyvindoline + H+ in the cytosol. S-adenosyl-L-methionine:16-methoxy-2,3-dihydro-3-hydroxytabersonine N-methyltransferase, encoded by NP_831319.1 or BC1540.
- S-Adenosyl-L-methionine + Norephedrine <=> S-Adenosyl-L-homocysteine + Ephedrine + H+ in the cytosol. S-Adenosyl-L-methionine:norephedrine N-methyltransferase, encoded by BC1206 or NP_830990.1.
- S-Adenosyl-L-methionine + Nogalonic acid <=> S-Adenosyl-L-homocysteine + Nogalonic acid methyl ester in the cytosol. S-adenosyl-L-methionine:nogalonic-acid O-methyltransferase, encoded by NP_830990.1 or BC1206.
- S-Adenosyl-L-methionine + Apigenin <=> Acacetin + S-Adenosyl-L-homocysteine + H+ in the cytosol. S-Adenosyl-L-methionine:5,7,4-trihydroxyflavone 4-O-methyltransferase, encoded by BC3407 or NP_833142.1.
- Deoxylimonate + H2O <=> Deoxylimononic acid D-ring-lactone + H+ in the cytosol. Deoxylimonate A-ring-lactonohydrolase, encoded by BC4753 or BC1788.
- gamma-Coniceine + NADPH <=> Coniine + NADP+ in the cytosol. Gamma-Coniceine reductase, encoded by NP_830183.1.
- Caffeoyl-CoA + Pelargonidin 3,5-di-beta-D-glucoside <=> CoA + H+ + Pelargonidin 3-glucoside 5-caffeoylglucoside in the cytosol. hydroxycinnamoyl-CoA:anthocyanidin 3,5-diglucoside 5-O-glucoside-6-O-hydroxycinnamoyltransferase, encoded by BC0054.
- Caffeoyl-CoA + Delphinidin 3,5-diglucoside <=> CoA + Delphinidin 3-glucoside 5-caffoyl-glucoside + H+ in the cytosol. hydroxycinnamoyl-CoA:anthocyanidin 3,5-diglucoside 5-O-glucoside-6-O-hydroxycinnamoyltransferase, encoded by BC0054.
- 4-coumaroyl-CoA(4-) + Pelargonidin 3,5-di-beta-D-glucoside <=> Pelargonidin 3-O-beta-D-glucoside 5-O-(6-coumaroyl-beta-D-glucoside) + CoA in the cytosol. hydroxycinnamoyl-CoA:anthocyanidin 3,5-diglucoside 5-O-glucoside-6-O-hydroxycinnamoyltransferase, encoded by BC0054.
- 4-coumaroyl-CoA(4-) + Delphinidin 3,5-diglucoside <=> Delphinidin 3-O-beta-D-glucoside 5-O-(6-coumaroyl-beta-D-glucoside) + CoA in the cytosol. hydroxycinnamoyl-CoA:anthocyanidin 3,5-diglucoside 5-O-glucoside-6-O-hydroxycinnamoyltransferase, encoded by BC0054.
- Caffeoyl-CoA + Cyanin <=> Cyanidin 3-glucoside 5-caffeoylglucoside + CoA + H+ in the cytosol. hydroxycinnamoyl-CoA:anthocyanidin 3,5-diglucoside 5-O-glucoside-6-O-hydroxycinnamoyltransferase, encoded by BC0054.
- 4-coumaroyl-CoA(4-) + Cyanin <=> Cyanidin 3-O-beta-D-glucoside 5-O-(6-coumaroyl-beta-D-glucoside) + CoA in the cytosol. hydroxycinnamoyl-CoA:anthocyanidin 3,5-diglucoside 5-O-glucoside-6-O-hydroxycinnamoyltransferase, encoded by BC0054.
- Kievitone hydrate <=> H2O + Kievitone in the cytosol. Kievitone-hydrate hydro-lyase, encoded by BC3616.
- 4-Methylumbelliferyl acetate + H2O <=> Acetate + H+ + Hymecromone in the cytosol. 4-Methylumbelliferyl-acetate acylhydrolase, encoded by NP_831010.1.
- NAD+ + (R)-Mandelate <=> Benzoylformate + H+ + NADH in the cytosol. (R)-mandelate:NAD+ 2-oxidoreductase, encoded by NP_832125.1 or BC2363 or BC3799 or NP_833521.1.
- H2O + NAD+ + (R)-(+)-Citronellal <=> Citronellate + 2 H+ + NADH in the cytosol. (R)-(+)-Citronellal:NAD+ Oxidoreductase, encoded by BC3799 or NP_833521.1 or NP_832125.1 or BC2363.
- H2O + NAD+ + (S)-3,7-Dimethyloct-6-enal <=> Citronellate + 2 H+ + NADH in the cytosol. (S)-(-)-Citronellal:NAD+ Oxidoreductase, encoded by NP_833521.1 or BC3799 or BC2363 or NP_832125.1.
- Violaxanthin <=> Neoxanthin in the cytosol. violaxanthin-neoxanthin isomerase (epoxide-opening), encoded by BC2435 or NP_833212.1 or NP_832925.1 or NP_833470.1 or NP_831827.1 or NP_834642.1 or NP_833653.1 or NP_831466.1.
- 9-cis-Neoxanthin <=> 9-cis-Violaxanthin in the cytosol. violaxanthin-neoxanthin isomerase (epoxide-opening), encoded by NP_833653.1 or NP_831466.1 or NP_831827.1 or NP_833470.1 or NP_834642.1 or BC2435 or NP_832925.1 or NP_833212.1.

Subsystem: Flavonoid, isoflavonoid, and polyphenol metabolism